ah1.chip10.200301_constrained (YahyaFarooqi/AntiGEM): Membrane Lipid Metabolism
Organism: Bacillus subtilis subsp. subtilis str. 168
17 reactions and 10 genes.
The model file names no subsystems; reactions are grouped by the subsystem or pathway that their identifiers have in BiGG, VMH, KEGG or MetaCyc, so a group may be only a fragment of its pathway.

reaction | equation | compartment | EC | gene rule | PMID
ACACT2r: Acetyl-CoA C-acyltransferase (butanoyl-CoA) (r) | Acetyl-CoA + Butanoyl-CoA => 3-Oxohexanoyl-CoA + CoA | cytosol | 2.3.1.9, 2.3.1.16 | fadA | -
HACD2: 3-hydroxyacyl-CoA dehydrogenase (3-oxohexanoyl-CoA) | 3-Oxohexanoyl-CoA + H+ + NADH => (S)-3-Hydroxyhexanoyl-CoA + NAD+ | cytosol | 1.1.1.35, 1.1.1.211 | fadN | -
ECOAH2: 3-hydroxyacyl-CoA dehydratase (3-hydroxyhexanoyl-CoA) | (S)-3-Hydroxyhexanoyl-CoA => H2O + Trans-Hex-2-enoyl-CoA | cytosol | 4.2.1.17, 4.2.1.74 | fadB or ldeF | -
ACACT3r: Acetyl-CoA C-acyltransferase (hexanoyl-CoA) (r) | Acetyl-CoA + Hexanoyl-CoA (n-C6:0CoA) => 3-Oxooctanoyl-CoA + CoA | cytosol | 2.3.1.9 | fadA | -
HACD3: 3-hydroxyacyl-CoA dehydrogenase (3-oxooctanoyl-CoA) | 3-Oxooctanoyl-CoA + H+ + NADH => (S)-3-Hydroxyoctanoyl-CoA + NAD+ | cytosol | 1.1.1.35, 1.1.1.211 | fadN | -
ECOAH3: 3-hydroxyacyl-CoA dehydratase (3-hydroxyoctanoyl-CoA) | (S)-3-Hydroxyoctanoyl-CoA => H2O + Trans-Oct-2-enoyl-CoA | cytosol | 4.2.1.17, 4.2.1.74 | ldeF or fadB | -
ACACT4r: Acetyl-CoA C-acyltransferase (octanoyl-CoA) (r) | Acetyl-CoA + Octanoyl-CoA (n-C8:0CoA) => 3-Oxodecanoyl-CoA + CoA | cytosol | 2.3.1.9, 2.3.1.16 | fadA | -
HACD4: 3-hydroxyacyl-CoA dehydrogenase (3-oxodecanoyl-CoA) | 3-Oxodecanoyl-CoA + H+ + NADH => (S)-3-Hydroxydecanoyl-CoA + NAD+ | cytosol | 1.1.1.35, 1.1.1.211 | fadN | -
ECOAH4: 3-hydroxyacyl-CoA dehydratase (3-hydroxydecanoyl-CoA) | (S)-3-Hydroxydecanoyl-CoA => Trans-Dec-2-enoyl-CoA + H2O | cytosol | 4.2.1.17, 4.2.1.74 | ldeF or fadB | -
ACACT7r: Acetyl-CoA C-acyltransferase (tetradecanoyl-CoA) (r) | Acetyl-CoA + Tetradecanoyl-CoA (n-C14:0CoA) => 3-Oxohexadecanoyl-CoA + CoA | cytosol | 2.3.1.9, 2.3.1.16, 2.3.1.155 | fadA | -
HACD7: 3-hydroxyacyl-CoA dehydrogenase (3-oxohexadecanoyl-CoA) | 3-Oxohexadecanoyl-CoA + H+ + NADH => (S)-3-Hydroxyhexadecanoyl-CoA + NAD+ | cytosol | 1.1.1.35, 1.1.1.211 | fadN | -
ECOAH7: 3-hydroxyacyl-CoA dehydratase (3-hydroxyhexadecanoyl-CoA) | (S)-3-Hydroxyhexadecanoyl-CoA => H2O + Trans-Hexadec-2-enoyl-CoA | cytosol | 4.2.1.17, 4.2.1.74 | ldeF or fadB | -
ACACT1r: Acetyl-CoA C-acetyltransferase | 2 Acetyl-CoA => Acetoacetyl-CoA + CoA | cytosol | 2.3.1.9 | mmgA | -
ACCOAC: Acetyl-CoA carboxylase | Acetyl-CoA + ATP + Bicarbonate => ADP + H+ + Malonyl CoA + Phosphate | cytosol | 6.4.1.2 | accA and accD and accB and accC and birA | -
HACD5: 3-hydroxyacyl-CoA dehydrogenase (3-oxododecanoyl-CoA) | 3-Oxododecanoyl-CoA + H+ + NADH => (S)-3-Hydroxydodecanoyl-CoA + NAD+ | cytosol | 1.1.1.35, 1.1.1.211 | fadN | -
HACD6: 3-hydroxyacyl-CoA dehydrogenase (3-oxotetradecanoyl-CoA) | 3-Oxotetradecanoyl-CoA + H+ + NADH => (S)-3-Hydroxytetradecanoyl-CoA + NAD+ | cytosol | 1.1.1.35, 1.1.1.211 | fadN | -
ECOAH6: 3-hydroxyacyl-CoA dehydratase (3-hydroxytetradecanoyl-CoA) | (S)-3-Hydroxytetradecanoyl-CoA => H2O + Trans-Tetradec-2-enoyl-CoA | cytosol | 4.2.1.17, 4.2.1.74 | ldeF or fadB | -

Genes: fadA, mmgA, accA, accD, accB, accC, birA, fadN, fadB, ldeF